# Sulfur metabolism - Caldicellulosiruptor acetigenus I77R1B
KEGG pathway cki00920
Organism: Caldicellulosiruptor acetigenus I77R1B (Prokaryotes > Bacteria > other Bacillota > Caldicellulosiruptor)
Derived from the reference map by orthology, which does not show that the pathway is active here.
Class: Metabolism > Energy metabolism

[Cysteine biosynthesis, serine => cysteine (module M00021, complete in this genome)]
(1) L-Serine => O-Acetyl-L-serine. L-Serine + Acetyl-CoA <=> O-Acetyl-L-serine + CoA (R00586, EC 2.3.1.30). Catalysed by serine O-acetyltransferase: Calkr_2255.
(2) O-Acetyl-L-serine + Hydrogen sulfide => L-Cysteine. O-Acetyl-L-serine + Hydrogen sulfide <=> L-Cysteine + Acetate (R00897, EC 2.5.1.47). Catalysed by cysteine synthase: Calkr_1148, Calkr_1627.

[Further reactions]
Sulfate <=> Adenylyl sulfate. ATP + Sulfate <=> Diphosphate + Adenylyl sulfate (R00529, EC 2.7.7.4). Catalysed by sulfate adenylyltransferase subunit 1: Calkr_1177; sulfate adenylyltransferase subunit 2: Calkr_1176.
Sulfite <=> Hydrogen sulfide. Hydrogen sulfide + 3 NADP+ + 3 H2O <=> Sulfite + 3 NADPH + 3 H+ (R00858, EC 1.8.1.2). Catalysed by anaerobic sulfite reductase subunit C: Calkr_1171.
Adenylyl sulfate <=> Sulfite. AMP + Sulfite + FAD <=> Adenylyl sulfate + FADH2 (R08553, EC 1.8.99.2). Catalysed by adenylylsulfate reductase, subunit A: Calkr_1174; adenylylsulfate reductase, subunit B: Calkr_1175.
3'-Phosphoadenylyl sulfate => Adenylyl sulfate. 3'-Phosphoadenylyl sulfate + H2O <=> Adenylyl sulfate + Orthophosphate (R00508, EC 3.1.3.7). Catalysed by bifunctional oligoribonuclease and PAP phosphatase NrnA: Calkr_1042.
Sulfite <=> Hydrogen sulfide. Sulfite + 3 NADH + 3 H+ <=> Hydrogen sulfide + 3 NAD+ + 3 H2O (R10146). Catalysed by anaerobic sulfite reductase subunit C: Calkr_1171.
L-Homoserine => O-Succinyl-L-homoserine. Succinyl-CoA + L-Homoserine <=> CoA + O-Succinyl-L-homoserine (R01777, EC 2.3.1.46). Catalysed by homoserine O-acetyltransferase/O-succinyltransferase: Calkr_1106.

[Other genes on the map]
Calkr_1165: aliphatic sulfonates family ABC transporter, periplasmic ligand-binding protein [K15553]
Calkr_1167: binding-protein-dependent transport systems inner membrane component [K15554]
Calkr_1166: ABC transporter related protein [K15555; EC 7.6.2.14]

[Modules complete in this genome]
Cysteine biosynthesis, serine => cysteine (M00021)
